One subsystem of filtered-Reactions.tbl (DriesClose/Validation-PaRMMoSaHN), a genome-scale metabolic model of an organism or community that the file does not name: 6 reactions and 2 genes.

reaction | equation | compartment | EC | gene rule | PMID
D-glucose-6-phosphate aldose-ketose-isomerase | D-glucose-6-phosphate ⇌ D-fructose-6-phosphate | cytosol | 5.3.1.9 | BCPNCO_13750 | -
D-mannose-6-phosphate aldose-ketose-isomerase | D-mannose-6-phosphate ⇌ D-fructose-6-phosphate | cytosol | 5.3.1.8 | BCPNCO_14920 | -
beta-D-Glucose 6-phosphate ketol-isomerase | beta-D-Glucose 6-phosphate ⇌ D-fructose-6-phosphate | cytosol | 5.3.1.9 | BCPNCO_13750 | -
alpha-D-Glucose 6-phosphate ketol-isomerase | D-glucose-6-phosphate ⇌ beta-D-Glucose 6-phosphate | cytosol | 5.3.1.9 | BCPNCO_13750 | -
D-mannose-6-phosphate aldose-ketose-isomerase | D-mannose-6-phosphate ⇌ 6-O-phosphonato-beta-D-fructofuranose | cytosol | 5.3.1.8 | BCPNCO_14920 | -
alpha-D-Glucose 6-phosphate ketol-isomerase | 6-O-phosphonato-alpha-D-glucopyranose ⇌ 6-O-phosphonato-beta-D-fructofuranose | cytosol | 5.3.1.9 | BCPNCO_13750 | -

Subsystem: GDP-mannose biosynthesis